Carbohydrate Metabolism in an organism or community that the file does not name
Subsystem of NP_bin_17_pep (JianfengLiu1/Biohydrogen_GEMs_iMeta), a genome-scale metabolic model of an organism or community that the file does not name. It holds 3 reactions and 3 genes.
The model file names no subsystems; reactions are grouped by the subsystem or pathway that their identifiers have in BiGG, VMH, KEGG or MetaCyc, so a group may be only a fragment of its pathway.

1. N-acetyl-D-mannosamine kinase (AMANK_1)
   N-Acetyl-D-mannosamine + ATP => N-Acetyl-D-mannosamine 6-phosphate + ADP + H+  (cytosol)
   Genes: NP_bin_17_GM001486

2. Aldose 1-epimerase (GalMr), EC 5.1.3.3
   Alpha D-glucose <=> D-Glucose  (cytosol)
   Genes: NP_bin_17_GM001214

3. Ribokinase reversible (RBK2)
   ATP + D-Ribose => ADP + Alpha-D-Ribose 5-phosphate + H+  (cytosol)
   Genes: NP_bin_17_GM000104

Genes: NP_bin_17_GM001486, NP_bin_17_GM001214, NP_bin_17_GM000104